One subsystem of Alcanivorax-pacificus (paromita98/RECONSTRUCTION-OF-GENOME-SCALE-METABOLIC-MODEL), a genome-scale metabolic model of Isoalcanivorax pacificus: 4 reactions.

reaction | equation | compartment | EC | gene rule | PMID
CDP-choline:1,2-diacyl-sn-glycerol cholinephosphotransferase | 1,2-Diacyl-sn-glycerol + CDPcholine -> H+ + CMP + Lecithin | cytosol | 2.7.8.2, 2.7.8.16 | - | -
CDP-choline:1-alkyl-2-acetylglycerol cholinephosphotransferase | CDPcholine + 1-Alkyl-2-acetyl-sn-glycerol <-> H+ + CMP + 2-Acetyl-1-alkyl-sn-glycero-3-phosphocholine | cytosol | 2.7.8.2, 2.7.8.16 | - | -
CMP-N-trimethyl-2-aminoethylphosphonate:1,2-diacylglycerol cholinephosphotransferase | 1,2-Diacyl-sn-glycerol + CMP-2-trimethylaminoethylphosphonate <-> H+ + CMP + Diacylglyceryl-2-trimethylaminoethylphosphonate | cytosol | 2.7.8.2, 2.7.8.16 | - | -
rxn07266 | CDPcholine + 1-Alkyl-2-acylglycerol <-> H+ + CMP + 1-Radyl-2-acyl-sn-glycero-3-phosphocholine | cytosol | 2.7.8.2, 2.7.8.16 | - | -

Subsystem: phosphatidylcholine biosynthesis I